One subsystem of AGORA2 Escherichia coli N1, a genome-scale metabolic model of Escherichia coli N1, version 2.01: 22 reactions and 26 genes.

1. L-aspartate oxidase, EC 1.4.3.16
   L-aspartate + H2O + O2 → Hydrogen peroxide + Ammonium + Oxaloacetate  (cytosol)
   Genes: ECN1_RS09695 or WP_001094470.1

2. L-aspartate oxidase, EC 1.4.3.16
   L-aspartate + Fumarate → H+ + Iminoaspartate + Succinate  (cytosol)

3. quinolinate synthase, EC 4.1.99.-
   Dihydroxyacetone phosphate + Iminoaspartate → 2 H2O + phosphate + quinolinate(2-)  (cytosol)
   Genes: 1005567.3.762.peg

4. Nicotinate-Nucleotide Diphosphorylase (Carboxylating), EC 2.4.2.19
   2 H+ + 5-Phospho-alpha-D-ribose 1-diphosphate + quinolinate(2-) → CO2 + Nicotinate D-ribonucleotide + Diphosphate  (cytosol)
   Genes: 1005567.3.202.peg

5. Nicotinate-Nucleotide Adenylyltransferase, EC 2.7.7.1, 2.7.7.18
   ATP + H+ + Nicotinate D-ribonucleotide → Deamino-NAD+ + Diphosphate  (cytosol)
   Genes: 1005567.3.657.peg

6. NAD synthase (nh3), EC 6.3.1.5, 6.3.5.1
   ATP + Deamino-NAD+ + Ammonium → AMP + H+ + NAD+ + Diphosphate  (cytosol)
   Genes: 1005567.3.1748.peg

7. NAD Synthase (Glutamine-Hydrolysing), EC 6.3.5.1
   ATP + Deamino-NAD+ + L-glutamine + H2O → AMP + L-glutamate + H+ + NAD+ + Diphosphate  (cytosol)
   Genes: WP_000970086.1

8. Deamino-NAD+ Nucleotidohydrolase, EC 3.6.1.9
   Deamino-NAD+ + H2O ⇌ AMP + 2 H+ + Nicotinate D-ribonucleotide  (cytosol)
   Genes: WP_001491425.1

9. Nicotinate-nucleotide dimethylbenzimidazole phosphoribosyltransferase, EC 2.4.2.21
   5,6-Dimethylbenzimidazole + Nicotinate D-ribonucleotide → N1-(5-Phospho-alpha-D-ribosyl)-5,6-dimethylbenzimidazole + H+ + Nicotinate  (cytosol)

10. NAPRTase, EC 2.4.2.11
   H+ + Nicotinate + 5-Phospho-alpha-D-ribose 1-diphosphate → Nicotinate D-ribonucleotide + Diphosphate  (cytosol)
   Genes: WP_001307697.1 or ECN1_RS12215

11. Nicotinate D-Ribonucleotide Phosphohydrolase, EC 3.1.3.-, 3.1.3.5
   H2O + Nicotinate D-ribonucleotide → Nicotinate D-ribonucleoside + phosphate  (cytosol)
   Genes: ECN1_RS03210 or ECN1_RS19910

12. nucleotide phosphatase, EC 2.4.2.1
   H+ + Nicotinate + alpha-D-Ribose 1-phosphate ⇌ Nicotinate D-ribonucleoside + phosphate  (cytosol)
   Genes: ECN1_RS01265 or WP_000224879.1

13. L-aspartate oxidase, EC 1.4.3.16
   L-aspartate + O2 → Hydrogen peroxide + H+ + Iminoaspartate  (cytosol)
   Genes: 1005567.3.2716.peg

14. NAD diphosphatase, EC 3.6.1.22, 3.6.1.9
   H2O + NAD+ → AMP + 2 H+ + NMN  (cytosol)
   Genes: WP_001491425.1

15. nicotinamide-nucleotide adenylyltransferase, EC 2.7.7.1, 2.7.7.18
   ATP + H+ + NMN → NAD+ + Diphosphate  (cytosol)
   Genes: ECN1_RS01235 or ECN1_RS19295

16. NMN phosphatase, EC 3.1.3.2
   ADP + H+ + NMN → ATP + N-Ribosylnicotinamide  (cytosol)
   Genes: ECN1_RS01235 or ECN1_RS21905

17. Purine-Nucleoside Phosphorylase, EC 2.4.2.-, 2.4.2.1
   phosphate + N-Ribosylnicotinamide ⇌ H+ + Nicotinamide + alpha-D-Ribose 1-phosphate  (cytosol)
   Genes: ECN1_RS01265 or WP_000224879.1

18. nicotinamidase, EC 3.5.1.19
   H2O + Nicotinamide → Nicotinate + Ammonium  (cytosol)
   Genes: ECN1_RS14160

19. NAD Kinase, EC 2.7.1.23
   ATP + NAD+ → ADP + H+ + NADP+  (cytosol)
   Genes: ECN1_RS09515

20. NAD kinase (dTTP), EC 2.7.1.23
   dTTP + NAD+ → dTDP + H+ + NADP+  (cytosol)
   Genes: ECN1_RS09515

21. NADP phosphatase, EC 3.1.3.-, 3.1.3.1, 3.1.3.2
   H2O + NADP+ → NAD+ + phosphate  (cytosol)
   Genes: WP_001299673.1

22. NAD(P) transhydrogenase (B-specific), EC 1.6.1.1
   NAD+ + NADPH ⇌ NADH + NADP+  (cytosol)
   Genes: (ECN1_RS03085 or WP_001120810.1) or ECN1_RS14980 or (WP_000014032.1 or ECN1_RS14985)

Genes: ECN1_RS09695, WP_001094470.1, 1005567.3.2716.peg, WP_001491425.1, ECN1_RS09515, WP_001299673.1, 1005567.3.1748.peg, WP_000970086.1, WP_001307697.1, ECN1_RS12215, ECN1_RS01235, ECN1_RS19295, ECN1_RS21905, ECN1_RS14160, 1005567.3.657.peg, 1005567.3.202.peg, ECN1_RS01265, WP_000224879.1, ECN1_RS03210, ECN1_RS19910, 1005567.3.762.peg, ECN1_RS03085, WP_001120810.1, ECN1_RS14980, WP_000014032.1, ECN1_RS14985

Subsystem: NAD metabolism